Lysine metabolism in an organism or community that the file does not name
Subsystem of P3_C8 (Mvgnu/glyclact), a genome-scale metabolic model of an organism or community that the file does not name. It holds 10 reactions and 3 genes.
The model file names no subsystems; reactions are grouped by the subsystem or pathway that their identifiers have in BiGG, VMH, KEGG or MetaCyc, so a group may be only a fragment of its pathway.

1. L-aminoadipate-semialdehyde dehydrogenase (NADH) (AASAD3), EC 1.2.1.31
   L 2 Aminoadipate 6 semialdehyde + H2O + NAD+ => L 2 Aminoadipate + 2 H+ + NADH  (cytosol)

2. 2 aminoadipate transaminase (AATA), EC 2.6.1.39
   2 Oxoadipate + L-Glutamate <=> L 2 Aminoadipate + 2-Oxoglutarate  (cytosol)
   Genes: BCBOFKEN_02813

3. 5-aminopentanoate:2-oxoglutarate aminotransferase (APTNAT), EC 2.6.1.48
   5-Aminopentanoate + 2-Oxoglutarate <=> L-Glutamate + 5-Oxopentanoate  (cytosol)

4. Glutarate-semialdehyde:NAD+ oxidoreductase (OXPTNDH), EC 1.2.1.20
   H2O + NAD+ + 5-Oxopentanoate <=> Glutarate + 2 H+ + NADH  (cytosol)
   Genes: BCBOFKEN_03655

5. Glutaryl-CoA synthetase (GLCOAS), EC 6.2.1.6
   ATP + CoA + Glutarate => ADP + Glutaryl-CoA mitochondria + Phosphate  (cytosol)

6. Glutaryl CoAdihydrolipoamide S succinyltransferase (GLCOASYNT), EC 2.3.1.61
   S-Glutaryldihydrolipoamide + CoA <=> Dihydrolipoamide + Glutaryl-CoA mitochondria  (cytosol)

7. Cadaverine aminotranferase (DAPAT)
   1,5-Diaminopentane + 2-Oxoglutarate => L-Glutamate + H2O + H+ + Piperideine  (cytosol)

8. Piperideine dehydrogenase (PPRDNDH), EC 1.5.1
   2 H2O + NAD+ + Piperideine => 5-Aminopentanoate + H+ + NADH  (cytosol)
   Genes: BCBOFKEN_02210

9. Lysine racemase (LYSRC), EC 5.1.1.5, 5.1.1.9
   L-Lysine <=> D-Lysine  (cytosol)

10. 2 Oxoadipatelipoamde 2 oxidoreductase decarboxylating and acceptor succinylating (OXOADLR), EC 1.2.4.2
   2 Oxoadipate + H+ + Lipoamide => S-Glutaryldihydrolipoamide + CO2  (cytosol)